One subsystem of AGORA2 Klebsiella pneumoniae subsp pneumoniae HS11286, a genome-scale metabolic model of Klebsiella pneumoniae subsp pneumoniae HS11286, version 2.01: 17 reactions and 33 genes.
Reactions are grouped by the subsystem they have in other AGORA2 strains.

reaction | equation | compartment | EC | gene rule | PMID
2-Hydroxy-3-oxoadipate glyoxylate-lyase (carboxylating) | 2-Hydroxy-3-oxoadipate + CO2 <-> 2-Oxoglutarate + glyoxylate + H+ | cytoplasm | - | KPHS_37290 | -
Glyoxylate Oxidase | glyoxylate + H2O + NAD+ -> 2 H+ + NADH + oxalate(2-) | cytoplasm | - | KPHS_13540 or KPHS_40620 or KPHS_44270 or KPHS_20050 or KPHS_21200 | -
Glyoxylate synthase, reversible | CoA + H+ + L-malate <-> Acetyl-CoA + glyoxylate + H2O | cytoplasm | 2.3.3.9 | KPHS_02290 or KPHS_02290 | -
N,N-Dimethylformamide amidohydrolase | DMF|N,N-Dimethylmethanamide|N,N-Dimethylformamide + H2O <-> Dimethylamine + Formate | cytoplasm | - | KPHS_18440 | -
Formate Dehydrogenase | Formate + NAD+ -> CO2 + NADH | cytoplasm | 1.2.1.2 | KPHS_28340 or KPHS_28360 or KPHS_28370 or KPHS_28350 or KPHS_27890 or KPHS_00400 or KPHS_00410 or KPHS_00380 or KPHS_00390 or KPHS_00420 or KPHS_40620 | -
formamidase | Formamide + H2O -> Formate + Ammonium | cytoplasm | 3.5.1.49 | - | -
Glycolaldehyde Dehydrogenase | glycolaldehyde + H2O + NAD+ -> glycolate + 2 H+ + NADH | cytoplasm | 1.2.1.21 | KPHS_24040 or KPHS_24050 | -
Glycoaldehyde:CO2 ligase | CO2 + glycolaldehyde -> H+ + 3-hydroxypyruvate | cytoplasm | 4.1.1.40 | KPHS_24510 or KPHS_25760 or KPHS_00900 or KPHS_43800 | -
hydroxypyruvate isomerase | 3-hydroxypyruvate <-> 2-Hydroxy-3-oxopropanoate | cytoplasm | 5.3.1.22 | KPHS_25170 | -
tartronate semialdehyde reductase irreversible | 2-Hydroxy-3-oxopropanoate + H+ + NADH -> D-glycerate + NAD+ | cytoplasm | - | KPHS_46720 or KPHS_46720 | -
Glycerate Kinase | ATP + D-glycerate -> D-Glycerate 2-phosphate + ADP + H+ | cytoplasm | 2.7.1.165, 2.7.1.31 | KPHS_38340 or KPHS_38340 or KPHS_29530 | -
(R,R)-tartrate carboxy-lyase (D-glycerate-forming) | H+ + L-tartrate <-> CO2 + D-glycerate | cytoplasm | 4.1.1.73 | (KPHS_18890 or KPHS_21570 or KPHS_18880) and (KPHS_21570 or KPHS_18890 or KPHS_18880) | -
tartronate semialdehyde reductase, NADP | 2-Hydroxy-3-oxopropanoate + H+ + NADPH <-> D-glycerate + NADP+ | cytoplasm | 1.1.1.60 | KPHS_46720 or KPHS_46720 | -
lacaldehyde reductase (S-propane-1,2-diol forming) | H+ + (S)-lactaldehyde + NADH <-> (S)-propane-1,2-diol + NAD+ | cytoplasm | 1.1.1.77 | KPHS_42300 or KPHS_42300 | -
Phosphoglycolate Phosphatase | 2-phosphonatoglycolate(3-) + H2O -> glycolate + phosphate | cytoplasm | 3.1.3.18 | KPHS_49080 or KPHS_49080 | -
tartrate dehydrogenase | NAD+ + L-tartrate <-> H+ + NADH + Oxaloglycolate | cytoplasm | 1.1.1.93 | ((KPHS_21570 or KPHS_18890 or KPHS_18880) and (KPHS_21570 or KPHS_18890 or KPHS_18880)) or KPHS_18880 or KPHS_18890 or KPHS_21570 | -
meso-Tartaric acid:NAD+ oxidoreductase | NAD+ + meso-Tartrate <-> H+ + NADH + Oxaloglycolate | cytoplasm | 1.1.1.93 | ((KPHS_18880 or KPHS_21570 or KPHS_18890) and (KPHS_18890 or KPHS_21570 or KPHS_18880)) or KPHS_18890 or KPHS_21570 or KPHS_18880 | -

Subsystem: Glyoxylate and dicarboxylate metabolism